Bile acid synthesis in Pseudomonas aeruginosa PAO1
Subsystem of reference_database_600 (csiro/PLUM), a genome-scale metabolic model of Pseudomonas aeruginosa PAO1. It holds 4 reactions.
The model file names no subsystems; reactions are grouped by the subsystem or pathway that their identifiers have in BiGG, VMH, KEGG or MetaCyc, so a group may be only a fragment of its pathway.

1. 3Beta-Hydroxy-Delta5-Steroid Dehydrogenase (HMR_1783)
   20alpha-hydroxy cholesterol + NAD+ → NADH + 7alpha-Hydroxycholest-4-en-3-one + H+  (endoplasmic reticulum)

2. RE1828 (RE1828C)
   3beta-hydroxy-5-cholestene-27-oate + H+ + NADPH + O2 → 3beta,7alpha-dihydroxy-5-cholestenoate + H2O + NADP+  (cytosol)

3. Taurodeoxycholic acid sulfotransferase (TDCASULT)
   Taurodeoxycholate + 3'-Phosphoadenylyl sulfate → Taurodeoxycholic acid 3-sulfate + H+ + Adenosine 3',5'-bisphosphate  (cytosol)

4. Steryl-Sulfatase (HMR_1847)
   Sulfoglycolithocholate(2-) + H2O → Glycolithocholate + H+ + Sulfate  (cytosol)